KBase model GCF_000024265.1: Citrate cycle (TCA cycle)
Organism: Eggerthella lenta DSM 2243
8 reactions and 6 genes.
The model file names no subsystems; reactions are grouped by the subsystem or pathway that their identifiers have in BiGG, VMH, KEGG or MetaCyc, so a group may be only a fragment of its pathway.

1. (S)-malate:NAD+ oxidoreductase, EC 1.1.1.299, 1.1.1.37
   NAD + L-Malate <-> NADH + Oxaloacetate + H+  (cytosol)
   Genes: ELEN_RS05670

2. acetyl-CoA:oxaloacetate C-acetyltransferase (thioester-hydrolysing), EC 2.3.3.1, 2.3.3.16, 2.3.3.3
   H2O + Acetyl-CoA + Oxaloacetate -> CoA + H+ + Citrate  (cytosol)
   Genes: ELEN_RS00455

3. citrate hydro-lyase (cis-aconitate-forming), EC 4.2.1.3, 4.2.1.4
   Citrate <-> H2O + cis-Aconitate  (cytosol)
   Genes: ELEN_RS11710

4. isocitrate hydro-lyase (cis-aconitate-forming), EC 4.2.1.3
   Isocitrate <-> H2O + cis-Aconitate  (cytosol)
   Genes: ELEN_RS11710

5. Isocitrate:NAD+ oxidoreductase (decarboxylating), EC 1.1.1.286, 1.1.1.41
   NAD + Isocitrate -> NADH + CO2 + 2-Oxoglutarate  (cytosol)
   Genes: ELEN_RS11715

6. (S)-malate hydro-lyase (fumarate-forming), EC 4.2.1.2
   L-Malate <-> H2O + Fumarate  (cytosol)
   Genes: ELEN_RS05690

7. Isocitrate:NADP+ oxidoreductase (decarboxylating), EC 1.1.1.42
   NADP + Isocitrate <-> NADPH + H+ + Oxalosuccinate  (cytosol)
   Genes: ELEN_RS07295

8. oxalosuccinate carboxy-lyase (2-oxoglutarate-forming), EC 1.1.1.42, 4.1.1.-
   H+ + Oxalosuccinate -> CO2 + 2-Oxoglutarate  (cytosol)
   Genes: ELEN_RS07295

Genes: ELEN_RS07295, ELEN_RS05670, ELEN_RS11715, ELEN_RS05690, ELEN_RS11710, ELEN_RS00455